AGORA2 Providencia stuartii FDAARGOS 87: Starch and sucrose metabolism
Organism: Providencia stuartii FDAARGOS 87
5 reactions and 5 genes.
Reactions are grouped by the subsystem they have in other AGORA2 strains.

1. beta-fructofuranosidase (FFSD), EC 3.2.1.26
   H2O + Sucrose 6-phosphate → D-Fructose + D-Glucose 6-phosphate  (cytoplasm)
   Genes: Providencia_stuartii_FDAARGOS_87__.RAST.CDS.1427

2. trehalose 6-phosphate:phosphate b-D-glucosyltransferase (TRE6PPGT), EC 2.4.1.216
   phosphate + alpha,alpha-Trehalose 6-phosphate ⇌ D-Glucose 1-phosphate + D-Glucose 6-phosphate  (cytoplasm)
   Genes: Providencia_stuartii_FDAARGOS_87__.RAST.CDS.1496

3. glycogen synthase (ADPGlc) (GLCS1), EC 2.4.1.21
   ADP alpha-D-glucoside(2-) → ADP + Glycogen + H+  (cytoplasm)
   Genes: Providencia_stuartii_FDAARGOS_87__.RAST.CDS.2327

4. glycogen phosphorylase (GLCP)
   Glycogen + phosphate → D-Glucose 1-phosphate  (cytoplasm)
   Genes: Providencia_stuartii_FDAARGOS_87__.RAST.CDS.1259

5. UDPglucose Pyrophosphohydrolase (UDPGP), EC 3.6.1.45, 3.6.1.8, 3.6.1.9
   H2O + UDPglucose → D-Glucose 1-phosphate + 2 H+ + UMP  (cytoplasm)
   Genes: Providencia_stuartii_FDAARGOS_87__.RAST.CDS.1342